Cardiolipin Biosynthesis CL(18:4(6Z,9Z,12Z,15Z)/18:2(9Z,12Z)/18:0/18:2(9Z,12Z)) (SMP0660457)

Organism: Rattus norvegicus
Category: Metabolite Pathway / Metabolic
Propagated by homology from SMP0219873

Description
Cardiolipin (CL) is an important component of the inner mitochondrial membrane where it constitutes about 20% of the total lipid composition. It is essential for the optimal function of numerous enzymes that are involved in mitochondrial energy metabolism (Wikipedia). Cardiolipin biosynthesis occurs mainly in the mitochondria, but there also exists an alternative synthesis route for CDP-diacylglycerol that takes place in the endoplasmic reticulum. This second route may supplement this pathway. All membrane-localized enzymes are coloured dark green in the image. First, dihydroxyacetone phosphate (or glycerone phosphate) from glycolysis is used by the cytosolic enzyme glycerol-3-phosphate dehydrogenase [NAD(+)] to synthesize sn-glycerol 3-phosphate. Second, the mitochondrial outer membrane enzyme glycerol-3-phosphate acyltransferase esterifies an acyl-group to the sn-1 position of sn-glycerol 3-phosphate to form 1-acyl-sn-glycerol 3-phosphate (lysophosphatidic acid or LPA). Third, the enzyme 1-acyl-sn-glycerol-3-phosphate acyltransferase converts LPA into phosphatidic acid (PA or 1,2-diacyl-sn-glycerol 3-phosphate) by esterifying an acyl-group to the sn-2 position of the glycerol backbone. PA is then transferred to the inner mitochondrial membrane to continue cardiolipin synthesis. Fourth, magnesium-dependent phosphatidate cytidylyltransferase catalyzes the conversion of PA into CDP-diacylglycerol. Fifth, CDP-diacylglycerol--glycerol-3-phosphate 3-phosphatidyltransferase synthesizes phosphatidylglycerophosphate (PGP). Sixth, phosphatidylglycerophosphatase and protein-tyrosine phosphatase dephosphorylates PGP to form phosphatidylglycerol (PG). Last, cardiolipin synthase catalyzes the synthesis of cardiolipin by transferring a phosphatidyl group from a second CDP-diacylglycerol to PG. It requires a divalent metal cation cofactor.

References
PMID 15057822, PMID 22673903, PMID 15489334, PMID 15632090